1008457.3 (emmamglass/ProbioticsAndWomensHealth): Valine, leucine and isoleucine biosynthesis
Organism: Myroides injenensis M09-0166
8 reactions and 11 genes.
The model file names no subsystems; reactions are grouped by the subsystem or pathway that their identifiers have in BiGG, VMH, KEGG or MetaCyc, so a group may be only a fragment of its pathway.
Identifiers like myr:MYRA21_2140 are KEGG genes, often of other species, which seem to stand in for this genome's matching genes.

- 3-Isopropylmalate ⇌ 2-Isopropylmaleate + H2O in the cytosol. Isopropylmalate Isomerase (EC 4.2.1.33), encoded by myr:MYRA21_2140 or mpw:MPR_0935.
- 2-Isopropylmalate ⇌ H2O + 2-Isopropylmaleate in the cytosol. Isopropylmalate Isomerase (EC 4.2.1.33), encoded by myr:MYRA21_2140 or mpw:MPR_0935.
- D-Citramalate ⇌ H2O + Citraconate in the cytosol. (R)-2-Methylmalate Hydro-Lyase (EC 4.2.1.35), encoded by myr:MYRA21_2140 or mpw:MPR_0935.
- Citraconate + H2O ⇌ D-erythro-3-Methylmalate in the cytosol. 2-methylmaleate hydratase, encoded by myr:MYRA21_2140 or mpw:MPR_0935.
- NAD + D-erythro-3-Methylmalate → NADH + CO2 + 2-Oxobutyrate in the cytosol. (2R,3S)-3-methylmalate:NAD+ oxidoreductase (EC 1.1.1.85), encoded by mpw:MPR_0933.
- H2O + Acetyl-CoA + 3-Methyl-2-oxobutanoate → CoA + H+ + 2-Isopropylmalate in the cytosol. 2-Isopropylmalate Synthase (EC 2.3.3.13, 4.1.3.12), encoded by rim:ROI_02210 or bpb:bpr_I2255 or myr:MYRA21_2142 or rho:RHOM_13905 or cbe:Cbei_2175 or rto:RTO_21930 or acel:acsn021_37080.
- NAD + 3-Isopropylmalate ⇌ 2-isopropyl-3-oxosuccinate + NADH + H+ in the cytosol. (2R,3S)-3-isopropylmalate:NAD+ oxidoreductase (EC 1.1.1.85), encoded by mpw:MPR_0933.
- L-Isoleucine + H2O + NAD ⇌ 3MOP + NADH + NH3 + H+ in the cytosol. L-Isoleucine:NAD+ oxidoreductase(deaminating) (EC 1.4.1.9), encoded by mod:AS202_08080.